1953131.0 (lanl/friendlyNets): Lipopolysaccharide biosynthesis
Organism: Armatimonadetes bacterium UBA1398
20 reactions and 17 genes.
The model file names no subsystems; reactions are grouped by the subsystem or pathway that their identifiers have in BiGG, VMH, KEGG or MetaCyc, so a group may be only a fragment of its pathway.

reaction | equation | compartment | EC | gene rule | PMID
phosphoenolpyruvate:D-arabinose-5-phosphate C-(1-carboxyvinyl)transferase (phosphate-hydrolysing, 2-carboxy-2-oxoethyl-forming) | Phosphoenolpyruvate + H2O + D-Arabinose5-phosphate → 3-Deoxy-D-manno-octulosonate8-phosphate + Phosphate | cytosol | 2.5.1.55, 4.1.2.16 | MCX8053484.1 | -
3-Deoxy-D-manno-octulosonate-8-phosphate 8-phosphohydrolase | H2O + 3-Deoxy-D-manno-octulosonate8-phosphate → KDO + Phosphate | cytosol | 3.1.3.45 | MCX8052915.1 | -
CTP:3-deoxy-D-manno-octulosonate cytidylyltransferase | CTP + KDO → CMP-KDO + PPi + H+ | cytosol | 2.7.7.38 | MCX8053483.1 | -
CMP-3-deoxy-D-manno-oct-2-ulosonate:(KDO)-lipid IVA 3-deoxy-D-manno-oct-2-ulosonate transferase | KDO-lipid IV(A) + CMP-KDO ⇌ CMP + H+ + kdo2-lipid iva | cytosol | 2.4.99.13 | MCX8053781.1 or MCX8053929.1 or MCX8053781.1 | -
Endotoxin Synthesis (lauroyl transferase) | kdo2-lipid iva + Dodecanoyl-ACP → Lauroyl-KDO2-lipid IV(A) + ACP | cytosol | 2.3.1.-, 2.3.1.241 | MCX8053927.1 | -
Endotoxin Synthesis (myristoyl transferase) | Lauroyl-KDO2-lipid IV(A) + Myristoyl-ACP → kdo2-lipid a + ACP | cytosol | 2.3.1.- | - | -
CMP-3-deoxy-D-manno-oct-2-ulosonate:lipid IVA 3-deoxy-D-manno-oct-2-ulosonate transferase | CMP-KDO + Lipid IV(A) ⇌ CMP + H+ + KDO-lipid IV(A) | cytosol | 2.4.99.12 | MCX8053929.1 or MCX8053781.1 | -
(R)-3-Hydroxytetradecanoly-[acyl-carrier-protein]:UDP-N-acetyl-glucosamine 3-O-(3-hydroxytetradecanoyl)transferase | UDP-N-acetylglucosamine + H+ + HMA → UDP-3-O-(beta-hydroxymyristoyl)-N-acetylglucosamine + ACP | cytosol | 2.3.1.129 | MCX8052756.1 or MCX8053570.1 or MCX8053981.1 | -
UDP-3-O-[(3R)-3-hydroxymyristoyl]-N-acetylglucosamine amidohydrolase | UDP-3-O-(beta-hydroxymyristoyl)-N-acetylglucosamine + H2O ⇌ Acetate + UDP-3-O-(beta-hydroxymyristoyl)-D-glucosamine | cytosol | 3.5.1.108 | MCX8053568.1 | -
(3R)-3-hydroxymyristoyl-[acyl-carrier protein]:UDP-3-O-[(3R)-3-hydroxymyristoyl]-alpha-D-glucosamine N-acetyltransferase | UDP-3-O-(beta-hydroxymyristoyl)-D-glucosamine + HMA → UDP-2,3-bis(3-hydroxytetradecanoyl)glucosamine + ACP | cytosol | 2.3.1.191 | MCX8053567.1 | -
UDP-2,3-bis(3-hydroxytetradecanoyl)glucosamine:2,3-bis-(3-hydroxytetradecanoyl)-alpha-D-glucosaminyl-1-phosphate 2,3-bis(3-hydroxytetradecanoyl)-glucosaminyltransferase | UDP-2,3-bis(3-hydroxytetradecanoyl)glucosamine + Lipid X ⇌ UDP + Lipid A disaccharide | cytosol | 2.4.1.182 | MCX8053980.1 | -
ATP:2,3,2',3'-tetrakis(3-hydroxytetradecanoyl)-D-glucosaminyl-beta-D-1,6-glucosaminyl-alpha-phosphate 4-O'-phosphotransferase | Lipid A disaccharide + ATP → Lipid IV(A) + ADP + H+ | cytosol | 2.7.1.130 | MCX8053928.1 | -
UDP-2,3-bis[(3R)-3-hydroxymyristoyl]-alpha-D-glucosamine 2,3-bis[(3R)-3-hydroxymyristoyl]-beta-D-glucosaminyl 1-phosphate phosphohydrolase | H2O + UDP-2,3-bis(3-hydroxytetradecanoyl)glucosamine → 2 H+ + UMP + Lipid X | cytosol | 3.6.1.54 | - | -
GTP:D-glycero-alpha-D-manno-heptose 1-phosphate guanylyltransferase | 1-O-phosphonato-D-glycero-alpha-D-manno-heptopyranose + GTP ⇌ GDP-D-alpha-D-heptose + PPi | cytosol | 2.7.7.71 | MCX8052308.1 | -
ATP:D-glycero-alpha-D-manno-heptose 7-phosphate 1-phosphotransferase | (5R)-5-[(1R)-1-hydroxy-2-(phosphonatooxy)ethyl]-alpha-D-lyxopyranose + ATP → (5R)-5-[(1R)-1-hydroxy-2-(phosphonatooxy)ethyl]-1-O-phosphonato-alpha-D-lyxopyranose + ADP + H+ | cytosol | 2.7.1.168 | MCX8052451.1 or MCX8052307.1 | -
D-glycero-beta-D-manno-heptose-7-phosphate aldose-ketose-isomerase | Sedoheptulose7-phosphate → D-Glycero-D-manno-heptose7-phosphate | cytosol | 5.3.1.28 | - | -
ATP:D-glycero-beta-D-manno-heptose 7-phosphate 1-phosphotransferase | D-Glycero-D-manno-heptose7-phosphate + ATP → D-Glycero-D-manno-heptose1-7-bisphosphate + ADP + H+ | cytosol | 2.7.1.167 | MCX8053046.1 or MCX8053046.1 | -
D-glycero-beta-D-manno-heptose 1,7-bisphosphate 7-phosphohydrolase | H2O + D-Glycero-D-manno-heptose1-7-bisphosphate → Phosphate + D-Glycero-D-manno-heptose1-phosphate | cytosol | 3.1.3.82 | - | -
ATP:D-glycero-beta-D-manno-heptose 1-phosphate adenylyltransferase | D-Glycero-D-manno-heptose1-phosphate + ATP → ADP-D-glycero-D-manno-heptose + PPi | cytosol | 2.7.7.70 | MCX8053046.1 or MCX8053046.1 | -
ADP-D-glycero-D-manno-heptose 6-epimerase | ADP-D-glycero-D-manno-heptose → ADP-L-glycero-D-manno-heptose | cytosol | 5.1.3.20 | - | -

Genes: MCX8053928.1, MCX8053484.1, MCX8053046.1, MCX8052915.1, MCX8053980.1, MCX8053567.1, MCX8053568.1, MCX8053483.1, MCX8053927.1, MCX8053781.1, MCX8053929.1, MCX8052756.1, MCX8053570.1, MCX8053981.1, MCX8052308.1, MCX8052451.1, MCX8052307.1